Pathway: Chlorocyclohexane and chlorobenzene degradation - Bacillus cereus E33L
KEGG pathway bcz00361
Organism: Bacillus cereus E33L (Prokaryotes > Bacteria > Bacilli > Bacillus)
Derived from the reference map by orthology, which does not show that the pathway is active here.
Class: Metabolism > Xenobiotics biodegradation and metabolism

Reactions:
Chloroacetic acid => Glycolate. Chloroacetic acid + H2O <=> Glycolate + Hydrochloric acid (R05287, EC 3.8.1.2). Catalysed by 2-haloacid dehalogenase: hydrolase (BCE33L3039), hydrolase (BCE33L5105).
4-Chlorocatechol => 5-Chloro-2-hydroxymuconic semialdehyde. 4-Chlorocatechol + Oxygen <=> 5-Chloro-2-hydroxymuconic semialdehyde (R05406, EC 1.13.11.2). Catalysed by catechol 2,3-dioxygenase: BCE33L3242, BCE33L4104.
